Listeria_monocytogenes_FSL_J1-194_SEED_model (yw595/SEED): Macromolecule biosynthesis (part 2 of 76)
Organism: Listeria monocytogenes
3 reactions and 139 genes.

reaction | equation | compartment | EC | gene rule | PMID
(continued) peg.1173 and peg.1362 and peg.3259 and peg.3261 and peg.2842 and peg.2918 and peg.2917 and peg.2075 and peg.2953 and peg.3360 and peg.2921 and peg.2890 and peg.1795 and peg.2911 and peg.2916 and peg.1747 and peg.2908 and peg.1420 and peg.1441 and peg.1482 and peg.1750 and peg.1194 and peg.2920 and peg.2927 and peg.1387 and peg.1360 and peg.1549 and peg.3267 and peg.3545 and peg.1783 and peg.2928 and peg.2903 and peg.3536 and peg.2899 and peg.1900 and peg.1466) or (peg.3422 and peg.2910 and peg.2909 and peg.2925 and peg.2915 and peg.3530 and peg.2912 and peg.2924 and peg.2923 and peg.2825 and peg.1918 and peg.1493 and peg.2385 and peg.1032 and peg.1468 and peg.2952 and peg.1635 and peg.1629 and peg.2919 and peg.1375 and peg.2901 and peg.1031 and peg.1551 and peg.1749 and peg.3412 and peg.2907 and peg.1829 and peg.1440 and peg.3194 and peg.2922 and peg.2889 and peg.3544 and peg.1821 and peg.1780 and peg.3063 and peg.2902 and peg.2926 and peg.1174 and peg.1362 and peg.3259 and peg.3261 and peg.2842 and peg.2918 and peg.2917 and peg.2075 and peg.2953 and peg.3360 and peg.2921 and peg.2890 and peg.1795 and peg.2911 and peg.2916 and peg.1747 and peg.2908 and peg.1420 and peg.1441 and peg.1482 and peg.1750 and peg.1194 and peg.2920 and peg.2927 and peg.1387 and peg.1360 and peg.1549 and peg.3267 and peg.3545 and peg.1783 and peg.2928 and peg.2903 and peg.3536 and peg.2899 and peg.1900 and peg.1466) or (peg.3422 and peg.2910 and peg.2909 and peg.2925 and peg.2915 and peg.3530 and peg.2913 and peg.2924 and peg.2923 and peg.2825 and peg.1918 and peg.1493 and peg.2385 and peg.1032 and peg.1468 and peg.2952 and peg.1635 and peg.1629 and peg.2919 and peg.1375 and peg.2901 and peg.1031 and peg.1551 and peg.1749 and peg.3412 and peg.2907 and peg.1829 and peg.1440 and peg.3194 and peg.2922 and peg.2889 and peg.3544 and peg.1821 and peg.1780 and peg.3063 and peg.2902 and peg.2926 and peg.1174 and peg.1362 and peg.3259 and peg.3261 and peg.2842 and peg.2918 and peg.2917 and peg.2075 and peg.2953 and peg.3360 and peg.2921 and peg.2890 and peg.1795 and peg.2911 and peg.2916 and peg.1747 and peg.2908 and peg.1420 and peg.1441 and peg.1482 and peg.1750 and peg.1194 and peg.2920 and peg.2927 and peg.1387 and peg.1360 and peg.1549 and peg.3267 and peg.3545 and peg.1783 and peg.2928 and peg.2903 and peg.3536 and peg.2899 and peg.1900 and peg.1466) or (peg.3422 and peg.2910 and peg.2909 and peg.2925 and peg.2915 and peg.3530 and peg.2912 and peg.2924 and peg.2923 and peg.2825 and peg.1918 and peg.1494 and peg.2385 and peg.1032 and peg.1468 and peg.2952 and peg.1635 and peg.1629 and peg.2919 and peg.1375 and peg.2901 and peg.1031 and peg.1551 and peg.1749 and peg.3412 and peg.2907 and peg.1829 and peg.1440 and peg.3194 and peg.2922 and peg.2889 and peg.3544 and peg.1821 and peg.1780 and peg.3063 and peg.2902 and peg.2926 and peg.1174 and peg.1362 and peg.3259 and peg.3261 and peg.2842 and peg.2918 and peg.2917 and peg.2075 and peg.2953 and peg.3360 and peg.2921 and peg.2890 and peg.1795 and peg.2911 and peg.2916 and peg.1747 and peg.2908 and peg.1420 and peg.1441 and peg.1482 and peg.1750 and peg.1194 and peg.2920 and peg.2927 and peg.1387 and peg.1360 and peg.1549 and peg.3267 and peg.3545 and peg.1783 and peg.2928 and peg.2903 and peg.3536 and peg.2899 and peg.1900 and peg.1466) or (peg.3422 and peg.2910 and peg.2909 and peg.2925 and peg.2915 and peg.3530 and peg.2913 and peg.2924 and peg.2923 and peg.2825 and peg.1918 and peg.1494 and peg.2385 and peg.1032 and peg.1468 and peg.2952 and peg.1635 and peg.1629 and peg.2919 and peg.1375 and peg.2901 and peg.1031 and peg.1551 and peg.1749 and peg.3412 and peg.2907 and peg.1829 and peg.1440 and peg.3194 and peg.2922 and peg.2889 and peg.3544 and peg.1821 and peg.1780 and peg.3063 and peg.2902 and peg.2926 and peg.1174 and peg.1362 and peg.3259 and peg.3261 and peg.2842 and peg.2918 and peg.2917 and peg.2075 and peg.2953 and peg.3360 and peg.2921 and peg.2890 and peg.1795 and peg.2911 and peg.2916 and peg.1747 and peg.2908 and peg.1420 and peg.1441 and peg.1482 and peg.1750 and peg.1194 and peg.2920 and peg.2927 and peg.1387 and peg.1360 and peg.1549 and peg.3267 and peg.3545 and peg.1783 and peg.2928 and peg.2903 and peg.3536 and peg.2899 and peg.1900 and peg.1466) or (peg.3422 and peg.2910 and peg.2909 and peg.2925 and peg.2915 and peg.3530 and peg.2912 and peg.2924 and peg.2923 and peg.2825 and peg.1918 and peg.1493 and peg.2384 and peg.1032 and peg.1468 and peg.2952 and peg.1635 and peg.1629 and peg.2919 and peg.1375 and peg.2901 and peg.1031 and peg.1551 and peg.1749 and peg.3412 and peg.2907 and peg.1829 and peg.1440 and peg.3194 and peg.2922 and peg.2889 and peg.3544 and peg.1821 and peg.1780 and peg.3063 and peg.2902 and peg.2926 and peg.1174 and peg.1362 and peg.3259 and peg.3261 and peg.2842 and peg.2918 and peg.2917 and peg.2075 and peg.2953 and peg.3360 and peg.2921 and peg.2890 and peg.1795 and peg.2911 and peg.2916 and peg.1747 and peg.2908 and peg.1420 and peg.1441 and peg.1482 and peg.1750 and peg.1194 and peg.2920 and peg.2927 and peg.1387 and peg.1360 and peg.1549 and peg.3267 and peg.3545 and peg.1783 and peg.2928 and peg.2903 and peg.3536 and peg.2899 and peg.1900 and peg.1466) or (peg.3422 and peg.2910 and peg.2909 and peg.2925 and peg.2915 and peg.3530 and peg.2913 and peg.2924 and peg.2923 and peg.2825 and peg.1918 and peg.1493 and peg.2384 and peg.1032 and peg.1468 and peg.2952 and peg.1635 and peg.1629 and peg.2919 and peg.1375 and peg.2901 and peg.1031 and peg.1551 and peg.1749 and peg.3412 and peg.2907 and peg.1829 and peg.1440 and peg.3194 and peg.2922 and peg.2889 and peg.3544 and peg.1821 and peg.1780 and peg.3063 and peg.2902 and peg.2926 and peg.1174 and peg.1362 and peg.3259 and peg.3261 and peg.2842 and peg.2918 and peg.2917 and peg.2075 and peg.2953 and peg.3360 and peg.2921 and peg.2890 and peg.1795 and peg.2911 and peg.2916 and peg.1747 and peg.2908 and peg.1420 and peg.1441 and peg.1482 and peg.1750 and peg.1194 and peg.2920 and peg.2927 and peg.1387 and peg.1360 and peg.1549 and peg.3267 and peg.3545 and peg.1783 and peg.2928 and peg.2903 and peg.3536 and peg.2899 and peg.1900 and peg.1466) or (peg.3422 and peg.2910 and peg.2909 and peg.2925 and peg.2915 and peg.3530 and peg.2912 and peg.2924 and peg.2923 and peg.2825 and peg.1918 and peg.1494 and peg.2384 and peg.1032 and peg.1468 and peg.2952 and peg.1635 and peg.1629 and peg.2919 and peg.1375 and peg.2901 and peg.1031 and peg.1551 and peg.1749 and peg.3412 and peg.2907 and peg.1829 and peg.1440 and peg.3194 and peg.2922 and peg.2889 and peg.3544 and peg.1821 and peg.1780 and peg.3063 and peg.2902 and peg.2926 and peg.1174 and peg.1362 and peg.3259 and peg.3261 and peg.2842 and peg.2918 and peg.2917 and peg.2075 and peg.2953 and peg.3360 and peg.2921 and peg.2890 and peg.1795 and peg.2911 and peg.2916 and peg.1747 and peg.2908 and peg.1420 and peg.1441 and peg.1482 and peg.1750 and peg.1194 and peg.2920 and peg.2927 and peg.1387 and peg.1360 and peg.1549 and peg.3267 and peg.3545 and peg.1783 and peg.2928 and peg.2903 and peg.3536 and peg.2899 and peg.1900 and peg.1466) or (peg.3422 and peg.2910 and peg.2909 and peg.2925 and peg.2915 and peg.3530 and peg.2913 and peg.2924 and peg.2923 and peg.2825 and peg.1918 and peg.1494 and peg.2384 and peg.1032 and peg.1468 and peg.2952 and peg.1635 and peg.1629 and peg.2919 and peg.1375 and peg.2901 and peg.1031 and peg.1551 and peg.1749 and peg.3412 and peg.2907 and peg.1829 and peg.1440 and peg.3194 and peg.2922 and peg.2889 and peg.3544 and peg.1821 and peg.1780 and peg.3063 and peg.2902 and peg.2926 and peg.1174 and peg.1362 and peg.3259 and peg.3261 and peg.2842 and peg.2918 and peg.2917 and peg.2075 and peg.2953 and peg.3360 and peg.2921 and peg.2890 and peg.1795 and peg.2911 and peg.2916 and peg.1747 and peg.2908 and peg.1420 and peg.1441 and peg.1482 and peg.1750 and peg.1194 and peg.2920 and peg.2927 and peg.1387 and peg.1360 and peg.1549 and peg.3267 and peg.3545 and peg.1783 and peg.2928 and peg.2903 and peg.3536 and peg.2899 and peg.1900 and peg.1466) or (peg.3422 and peg.2910 and peg.2909 and peg.2925 and peg.2915 and peg.3530 and peg.2912 and peg.2924 and peg.2923 and peg.2825 and peg.1918 and peg.1493 and peg.2385 and peg.1032 and peg.1468 and peg.2952 and peg.1636 and peg.1629 and peg.2919 and peg.1375 and peg.2901 and peg.1031 and peg.1551 and peg.1749 and peg.3412 and peg.2907 and peg.1829 and peg.1440 and peg.3194 and peg.2922 and peg.2889 and peg.3544 and peg.1821 and peg.1780 and peg.3063 and peg.2902 and peg.2926 and peg.1174 and peg.1362 and peg.3259 and peg.3261 and peg.2842 and peg.2918 and peg.2917 and peg.2075 and peg.2953 and peg.3360 and peg.2921 and peg.2890 and peg.1795 and peg.2911 and peg.2916 and peg.1747 and peg.2908 and peg.1420 and peg.1441 and peg.1482 and peg.1750 and peg.1194 and peg.2920 and peg.2927 and peg.1387 and peg.1360 and peg.1549 and peg.3267 and peg.3545 and peg.1783 and peg.2928 and peg.2903 and peg.3536 and peg.2899 and peg.1900 and peg.1466) or (peg.3422 and peg.2910 and peg.2909 and peg.2925 and peg.2915 and peg.3530 and peg.2913 and peg.2924 and peg.2923 and peg.2825 and peg.1918 and peg.1493 and peg.2385 and peg.1032 and peg.1468 and peg.2952 and peg.1636 and peg.1629 and peg.2919 and peg.1375 and peg.2901 and peg.1031 and peg.1551 and peg.1749 and peg.3412 and peg.2907 and peg.1829 and peg.1440 and peg.3194 and peg.2922 and peg.2889 and peg.3544 and peg.1821 and peg.1780 and peg.3063 and peg.2902 and peg.2926 and peg.1174 and peg.1362 and peg.3259 and peg.3261 and peg.2842 and peg.2918 and peg.2917 and peg.2075 and peg.2953 and peg.3360 and peg.2921 and peg.2890 and peg.1795 and peg.2911 and peg.2916 and peg.1747 and peg.2908 and peg.1420 and peg.1441 and peg.1482 and peg.1750 and peg.1194 and peg.2920 and peg.2927 and peg.1387 and peg.1360 and peg.1549 and peg.3267 and peg.3545 and peg.1783 and peg.2928 and peg.2903 and peg.3536 and peg.2899 and peg.1900 and peg.1466) or (peg.3422 and peg.2910 and peg.2909 and peg.2925 and peg.2915 and peg.3530 and peg.2912 and peg.2924 and peg.2923 and peg.2825 and peg.1918 and peg.1494 and peg.2385 and peg.1032 and peg.1468 and peg.2952 and peg.1636 and peg.1629 and peg.2919 and peg.1375 and peg.2901 and peg.1031 and peg.1551 and peg.1749 and peg.3412 and peg.2907 and peg.1829 and peg.1440 and peg.3194 and peg.2922 and peg.2889 and peg.3544 and peg.1821 and peg.1780 and peg.3063 and peg.2902 and peg.2926 and peg.1174 and peg.1362 and peg.3259 and peg.3261 and peg.2842 and peg.2918 and peg.2917 and peg.2075 and peg.2953 and peg.3360 and peg.2921 and peg.2890 and peg.1795 and peg.2911 and peg.2916 and peg.1747 and peg.2908 and peg.1420 and peg.1441 and peg.1482 and peg.1750 and peg.1194 and peg.2920 and peg.2927 and peg.1387 and peg.1360 and peg.1549 and peg.3267 and peg.3545 and peg.1783 and peg.2928 and peg.2903 and peg.3536 and peg.2899 and peg.1900 and peg.1466) or (peg.3422 and peg.2910 and peg.2909 and peg.2925 and peg.2915 and peg.3530 and peg.2913 and peg.2924 and peg.2923 and peg.2825 and peg.1918 and peg.1494 and peg.2385 and peg.1032 and peg.1468 and peg.2952 and peg.1636 and peg.1629 and peg.2919 and peg.1375 and peg.2901 and peg.1031 and peg.1551 and peg.1749 and peg.3412 and peg.2907 and peg.1829 and peg.1440 and peg.3194 and peg.2922 and peg.2889 and peg.3544 and peg.1821 and peg.1780 and peg.3063 and peg.2902 and peg.2926 and peg.1174 and peg.1362 and peg.3259 and peg.3261 and peg.2842 and peg.2918 and peg.2917 and peg.2075 and peg.2953 and peg.3360 and peg.2921 and peg.2890 and peg.1795 and peg.2911 and peg.2916 and peg.1747 and peg.2908 and peg.1420 and peg.1441 and peg.1482 and peg.1750 and peg.1194 and peg.2920 and peg.2927 and peg.1387 and peg.1360 and peg.1549 and peg.3267 and peg.3545 and peg.1783 and peg.2928 and peg.2903 and peg.3536 and peg.2899 and peg.1900 and peg.1466) or (peg.3422 and peg.2910 and peg.2909 and peg.2925 and peg.2915 and peg.3530 and peg.2912 and peg.2924 and peg.2923 and peg.2825 and peg.1918 and peg.1493 and peg.2384 and peg.1032 and peg.1468 and peg.2952 and peg.1636 and peg.1629 and peg.2919 and peg.1375 and peg.2901 and peg.1031 and peg.1551 and peg.1749 and peg.3412 and peg.2907 and peg.1829 and peg.1440 and peg.3194 and peg.2922 and peg.2889 and peg.3544 and peg.1821 and peg.1780 and peg.3063 and peg.2902 and peg.2926 and peg.1174 and peg.1362 and peg.3259 and peg.3261 and peg.2842 and peg.2918 and peg.2917 and peg.2075 and peg.2953 and peg.3360 and peg.2921 and peg.2890 and peg.1795 and peg.2911 and peg.2916 and peg.1747 and peg.2908 and peg.1420 and peg.1441 and peg.1482 and peg.1750 and peg.1194 and peg.2920 and peg.2927 and peg.1387 and peg.1360 and peg.1549 and peg.3267 and peg.3545 and peg.1783 and peg.2928 and peg.2903 and peg.3536 and peg.2899 and peg.1900 and peg.1466) or (peg.3422 and peg.2910 and peg.2909 and peg.2925 and peg.2915 and peg.3530 and peg.2913 and peg.2924 and peg.2923 and peg.2825 and peg.1918 and peg.1493 and peg.2384 and peg.1032 and peg.1468 and peg.2952 and peg.1636 and peg.1629 and peg.2919 and peg.1375 and peg.2901 and peg.1031 and peg.1551 and peg.1749 and peg.3412 and peg.2907 and peg.1829 and peg.1440 and peg.3194 and peg.2922 and peg.2889 and peg.3544 and peg.1821 and peg.1780 and peg.3063 and peg.2902 and peg.2926 and peg.1174 and peg.1362 and peg.3259 and peg.3261 and peg.2842 and peg.2918 and peg.2917 and peg.2075 and peg.2953 and peg.3360 and peg.2921 and peg.2890 and peg.1795 and peg.2911 and peg.2916 and peg.1747 and peg.2908 and peg.1420 and peg.1441 and peg.1482 and peg.1750 and peg.1194 and peg.2920 and peg.2927 and peg.1387 and peg.1360 and peg.1549 and peg.3267 and peg.3545 and peg.1783 and peg.2928 and peg.2903 and peg.3536 and peg.2899 and peg.1900 and peg.1466) or (peg.3422 and peg.2910 and peg.2909 and peg.2925 and peg.2915 and peg.3530 and peg.2912 and peg.2924 and peg.2923 and peg.2825 and peg.1918 and peg.1494 and peg.2384 and peg.1032 and peg.1468 and peg.2952 and peg.1636 and peg.1629 and peg.2919 and peg.1375 and peg.2901 and peg.1031 and peg.1551 and peg.1749 and peg.3412 and peg.2907 and peg.1829 and peg.1440 and peg.3194 and peg.2922 and peg.2889 and peg.3544 and peg.1821 and peg.1780 and peg.3063 and peg.2902 and peg.2926 and peg.1174 and peg.1362 and peg.3259 and peg.3261 and peg.2842 and peg.2918 and peg.2917 and peg.2075 and peg.2953 and peg.3360 and peg.2921 and peg.2890 and peg.1795 and peg.2911 and peg.2916 and peg.1747 and peg.2908 and peg.1420 and peg.1441 and peg.1482 and peg.1750 and peg.1194 and peg.2920 and peg.2927 and peg.1387 and peg.1360 and peg.1549 and peg.3267 and peg.3545 and peg.1783 and peg.2928 and peg.2903 and peg.3536 and peg.2899 and peg.1900 and peg.1466) or (peg.3422 and peg.2910 and peg.2909 and peg.2925 and peg.2915 and peg.3530 and peg.2913 and peg.2924 and peg.2923 and peg.2825 and peg.1918 and peg.1494 and peg.2384 and peg.1032 and peg.1468 and peg.2952 and peg.1636 and peg.1629 and peg.2919 and peg.1375 and peg.2901 and peg.1031 and peg.1551 and peg.1749 and peg.3412 and peg.2907 and peg.1829 and peg.1440 and peg.3194 and peg.2922 and peg.2889 and peg.3544 and peg.1821 and peg.1780 and peg.3063 and peg.2902 and peg.2926 and peg.1174 and peg.1362 and peg.3259 and peg.3261 and peg.2842 and peg.2918 and peg.2917 and peg.2075 and peg.2953 and peg.3360 and peg.2921 and peg.2890 and peg.1795 and peg.2911 and peg.2916 and peg.1747 and peg.2908 and peg.1420 and peg.1441 and peg.1482 and peg.1750 and peg.1194 and peg.2920 and peg.2927 and peg.1387 and peg.1360 and peg.1549 and peg.3267 and peg.3545 and peg.1783 and peg.2928 and peg.2903 and peg.3536 and peg.2899 and peg.1900 and peg.1466) or (peg.3422 and peg.2910 and peg.2909 and peg.2925 and peg.2915 and peg.3530 and peg.2912 and peg.2924 and peg.2923 and peg.2825 and peg.1918 and peg.1493 and peg.2385 and peg.1032 and peg.1468 and peg.2952 and peg.1635 and peg.1630 and peg.2919 and peg.1375 and peg.2901 and peg.1031 and peg.1551 and peg.1749 and peg.3412 and peg.2907 and peg.1829 and peg.1440 and peg.3194 and peg.2922 and peg.2889 and peg.3544 and peg.1821 and peg.1780 and peg.3063 and peg.2902 and peg.2926 and peg.1174 and peg.1362 and peg.3259 and peg.3261 and peg.2842 and peg.2918 and peg.2917 and peg.2075 and peg.2953 and peg.3360 and peg.2921 and peg.2890 and peg.1795 and peg.2911 and peg.2916 and peg.1747 and peg.2908 and peg.1420 and peg.1441 and peg.1482 and peg.1750 and peg.1194 and peg.2920 and peg.2927 and peg.1387 and peg.1360 and peg.1549 and peg.3267 and peg.3545 and peg.1783 and peg.2928 and peg.2903 and peg.3536 and peg.2899 and peg.1900 and peg.1466) or (peg.3422 and peg.2910 and peg.2909 and peg.2925 and peg.2915 and peg.3530 and peg.2913 and peg.2924 and peg.2923 and peg.2825 and peg.1918 and peg.1493 and peg.2385 and peg.1032 and peg.1468 and peg.2952 and peg.1635 and peg.1630 and peg.2919 and peg.1375 and peg.2901 and peg.1031 and peg.1551 and peg.1749 and peg.3412 and peg.2907 and peg.1829 and peg.1440 and peg.3194 and peg.2922 and peg.2889 and peg.3544 and peg.1821 and peg.1780 and peg.3063 and peg.2902 and peg.2926 and peg.1174 and peg.1362 and peg.3259 and peg.3261 and peg.2842 and peg.2918 and peg.2917 and peg.2075 and peg.2953 and peg.3360 and peg.2921 and peg.2890 and peg.1795 and peg.2911 and peg.2916 and peg.1747 and peg.2908 and peg.1420 and peg.1441 and peg.1482 and peg.1750 and peg.1194 and peg.2920 and peg.2927 and peg.1387 and peg.1360 and peg.1549 and peg.3267 and peg.3545 and peg.1783 and peg.2928 and peg.2903 and peg.3536 and peg.2899 and peg.1900 and peg.1466) or (peg.3422 and peg.2910 and peg.2909 and peg.2925 and peg.2915 and peg.3530 and peg.2912 and peg.2924 and peg.2923 and peg.2825 and peg.1918 and peg.1494 and peg.2385 and peg.1032 and peg.1468 and peg.2952 and peg.1635 and peg.1630 and peg.2919 and peg.1375 and peg.2901 and peg.1031 and peg.1551 and peg.1749 and peg.3412 and peg.2907 and peg.1829 and peg.1440 and peg.3194 and peg.2922 and peg.2889 and peg.3544 and peg.1821 and peg.1780 and peg.3063 and peg.2902 and peg.2926 and peg.1174 and peg.1362 and peg.3259 and peg.3261 and peg.2842 and peg.2918 and peg.2917 and peg.2075 and peg.2953 and peg.3360 and peg.2921 and peg.2890 and peg.1795 and peg.2911 and peg.2916 and peg.1747 and peg.2908 and peg.1420 and peg.1441 and peg.1482 and peg.1750 and peg.1194 and peg.2920 and peg.2927 and peg.1387 and peg.1360 and peg.1549 and peg.3267 and peg.3545 and peg.1783 and peg.2928 and peg.2903 and peg.3536 and peg.2899 and peg.1900 and peg.1466) or (peg.3422 and peg.2910 and peg.2909 and peg.2925 and peg.2915 and peg.3530 and peg.2913 and peg.2924 and peg.2923 and peg.2825 and peg.1918 and peg.1494 and peg.2385 and peg.1032 and peg.1468 and peg.2952 and peg.1635 and peg.1630 and peg.2919 and peg.1375 and peg.2901 and peg.1031 and peg.1551 and peg.1749 and peg.3412 and peg.2907 and peg.1829 and peg.1440 and peg.3194 and peg.2922 and peg.2889 and peg.3544 and peg.1821 and peg.1780 and peg.3063 and peg.2902 and peg.2926 and peg.1174 and peg.1362 and peg.3259 and peg.3261 and peg.2842 and peg.2918 and peg.2917 and peg.2075 and peg.2953 and peg.3360 and peg.2921 and peg.2890 and peg.1795 and peg.2911 and peg.2916 and peg.1747 and peg.2908 and peg.1420 and peg.1441 and peg.1482 and peg.1750 and peg.1194 and peg.2920 and peg.2927 and peg.1387 and peg.1360 and peg.1549 and peg.3267 and peg.3545 and peg.1783 and peg.2928 and peg.2903 and peg.3536 and peg.2899 and peg.1900 and peg.1466) or (peg.3422 and peg.2910 and peg.2909 and peg.2925 and peg.2915 and peg.3530 and peg.2912 and peg.2924 and peg.2923 and peg.2825 and peg.1918 and peg.1493 and peg.2384 and peg.1032 and peg.1468 and peg.2952 and peg.1635 and peg.1630 and peg.2919 and peg.1375 and peg.2901 and peg.1031 and peg.1551 and peg.1749 and peg.3412 and peg.2907 and peg.1829 and peg.1440 and peg.3194 and peg.2922 and peg.2889 and peg.3544 and peg.1821 and peg.1780 and peg.3063 and peg.2902 and peg.2926 and peg.1174 and peg.1362 and peg.3259 and peg.3261 and peg.2842 and peg.2918 and peg.2917 and peg.2075 and peg.2953 and peg.3360 and peg.2921 and peg.2890 and peg.1795 and peg.2911 and peg.2916 and peg.1747 and peg.2908 and peg.1420 and peg.1441 and peg.1482 and peg.1750 and peg.1194 and peg.2920 and peg.2927 and peg.1387 and peg.1360 and peg.1549 and peg.3267 and peg.3545 and peg.1783 and peg.2928 and peg.2903 and peg.3536 and peg.2899 and peg.1900 and peg.1466) or (peg.3422 and peg.2910 and peg.2909 and peg.2925 and peg.2915 and peg.3530 and peg.2913 and peg.2924 and peg.2923 and peg.2825 and peg.1918 and peg.1493 and peg.2384 and peg.1032 and peg.1468 and peg.2952 and peg.1635 and peg.1630 and peg.2919 and peg.1375 and peg.2901 and peg.1031 and peg.1551 and peg.1749 and peg.3412 and peg.2907 and peg.1829 and peg.1440 and peg.3194 and peg.2922 and peg.2889 and peg.3544 and peg.1821 and peg.1780 and peg.3063 and peg.2902 and peg.2926 and peg.1174 and peg.1362 and peg.3259 and peg.3261 and peg.2842 and peg.2918 and peg.2917 and peg.2075 and peg.2953 and peg.3360 and peg.2921 and peg.2890 and peg.1795 and peg.2911 and peg.2916 and peg.1747 and peg.2908 and peg.1420 and peg.1441 and peg.1482 and peg.1750 and peg.1194 and peg.2920 and peg.2927 and peg.1387 and peg.1360 and peg.1549 and peg.3267 and peg.3545 and peg.1783 and peg.2928 and peg.2903 and peg.3536 and peg.2899 and peg.1900 and peg.1466) or (peg.3422 and peg.2910 and peg.2909 and peg.2925 and peg.2915 and peg.3530 and peg.2912 and peg.2924 and peg.2923 and peg.2825 and peg.1918 and peg.1494 and peg.2384 and peg.1032 and peg.1468 and peg.2952 and peg.1635 and peg.1630 and peg.2919 and peg.1375 and peg.2901 and peg.1031 and peg.1551 and peg.1749 and peg.3412 and peg.2907 and peg.1829 and peg.1440 and peg.3194 and peg.2922 and peg.2889 and peg.3544 and peg.1821 and peg.1780 and peg.3063 and peg.2902 and peg.2926 and peg.1174 and peg.1362 and peg.3259 and peg.3261 and peg.2842 and peg.2918 and peg.2917 and peg.2075 and peg.2953 and peg.3360 and peg.2921 and peg.2890 and peg.1795 and peg.2911 and peg.2916 and peg.1747 and peg.2908 and peg.1420 and peg.1441 and peg.1482 and peg.1750 and peg.1194 and peg.2920 and peg.2927 and peg.1387 and peg.1360 and peg.1549 and peg.3267 and peg.3545 and peg.1783 and peg.2928 and peg.2903 and peg.3536 and peg.2899 and peg.1900 and peg.1466) or (peg.3422 and peg.2910 and peg.2909 and peg.2925 and peg.2915 and peg.3530 and peg.2913 and peg.2924 and peg.2923 and peg.2825 and peg.1918 and peg.1494 and peg.2384 and peg.1032 and peg.1468 and peg.2952 and peg.1635 and peg.1630 and peg.2919 and peg.1375 and peg.2901 and peg.1031 and peg.1551 and peg.1749 and peg.3412 and peg.2907 and peg.1829 and peg.1440 and peg.3194 and peg.2922 and peg.2889 and peg.3544 and peg.1821 and peg.1780 and peg.3063 and peg.2902 and peg.2926 and peg.1174 and peg.1362 and peg.3259 and peg.3261 and peg.2842 and peg.2918 and peg.2917 and peg.2075 and peg.2953 and peg.3360 and peg.2921 and peg.2890 and peg.1795 and peg.2911 and peg.2916 and peg.1747 and peg.2908 and peg.1420 and peg.1441 and peg.1482 and peg.1750 and peg.1194 and peg.2920 and peg.2927 and peg.1387 and peg.1360 and peg.1549 and peg.3267 and peg.3545 and peg.1783 and peg.2928 and peg.2903 and peg.3536 and peg.2899 and peg.1900 and peg.1466) or (peg.3422 and peg.2910 and peg.2909 and peg.2925 and peg.2915 and peg.3530 and peg.2912 and peg.2924 and peg.2923 and peg.2825 and peg.1918 and peg.1493 and peg.2385 and peg.1032 and peg.1468 and peg.2952 and peg.1636 and peg.1630 and peg.2919 and peg.1375 and peg.2901 and peg.1031 and peg.1551 and peg.1749 and peg.3412 and peg.2907 and peg.1829 and peg.1440 and peg.3194 and peg.2922 and peg.2889 and peg.3544 and peg.1821 and peg.1780 and peg.3063 and peg.2902 and peg.2926 and peg.1174 and peg.1362 and peg.3259 and peg.3261 and peg.2842 and peg.2918 and peg.2917 and peg.2075 and peg.2953 and peg.3360 and peg.2921 and peg.2890 and peg.1795 and peg.2911 and peg.2916 and peg.1747 and peg.2908 and peg.1420 and peg.1441 and peg.1482 and peg.1750 and peg.1194 and peg.2920 and peg.2927 and peg.1387 and peg.1360 and peg.1549 and peg.3267 and peg.3545 and peg.1783 and peg.2928 and peg.2903 and peg.3536 and peg.2899 and peg.1900 and peg.1466) or (peg.3422 and peg.2910 and peg.2909 and peg.2925 and peg.2915 and peg.3530 and peg.2913 and peg.2924 and peg.2923 and peg.2825 and peg.1918 and peg.1493 and peg.2385 and peg.1032 and peg.1468 and peg.2952 and peg.1636 and peg.1630 and peg.2919 and peg.1375 and peg.2901 and peg.1031 and peg.1551 and peg.1749 and peg.3412 and peg.2907 and peg.1829 and peg.1440 and peg.3194 and peg.2922 and peg.2889 and peg.3544 and peg.1821 and peg.1780 and peg.3063 and peg.2902 and peg.2926 and peg.1174 and peg.1362 and peg.3259 and peg.3261 and peg.2842 and peg.2918 and peg.2917 and peg.2075 and peg.2953 and peg.3360 and peg.2921 and peg.2890 and peg.1795 and peg.2911 and peg.2916 and peg.1747 and peg.2908 and peg.1420 and peg.1441 and peg.1482 and peg.1750 and peg.1194 and peg.2920 and peg.2927 and peg.1387 and peg.1360 and peg.1549 and peg.3267 and peg.3545 and peg.1783 and peg.2928 and peg.2903 and peg.3536 and peg.2899 and peg.1900 and peg.1466) or (peg.3422 and peg.2910 and peg.2909 and peg.2925 and peg.2915 and peg.3530 and peg.2912 and peg.2924 and peg.2923 and peg.2825 and peg.1918 and peg.1494 and peg.2385 and peg.1032 and peg.1468 and peg.2952 and peg.1636 and peg.1630 and peg.2919 and peg.1375 and peg.2901 and peg.1031 and peg.1551 and peg.1749 and peg.3412 and peg.2907 and peg.1829 and peg.1440 and peg.3194 and peg.2922 and peg.2889 and peg.3544 and peg.1821 and peg.1780 and peg.3063 and peg.2902 and peg.2926 and peg.1174 and peg.1362 and peg.3259 and peg.3261 and peg.2842 and peg.2918 and peg.2917 and peg.2075 and peg.2953 and peg.3360 and peg.2921 and peg.2890 and peg.1795 and peg.2911 and peg.2916 and peg.1747 and peg.2908 and peg.1420 and peg.1441 and peg.1482 and peg.1750 and peg.1194 and peg.2920 and peg.2927 and peg.1387 and peg.1360 and peg.1549 and peg.3267 and peg.3545 and peg.1783 and peg.2928 and peg.2903 and peg.3536 and peg.2899 and peg.1900 and peg.1466) or (peg.3422 and peg.2910 and peg.2909 and peg.2925 and peg.2915 and peg.3530 and peg.2913 and peg.2924 and peg.2923 and peg.2825 and peg.1918 and peg.1494 and peg.2385 and peg.1032 and peg.1468 and peg.2952 and peg.1636 and peg.1630 and peg.2919 and peg.1375 and peg.2901 and peg.1031 and peg.1551 and peg.1749 and peg.3412 and peg.2907 and peg.1829 and peg.1440 and peg.3194 and peg.2922 and peg.2889 and peg.3544 and peg.1821 and peg.1780 and peg.3063 and peg.2902 and peg.2926 and peg.1174 and peg.1362 and peg.3259 and peg.3261 and peg.2842 and peg.2918 and peg.2917 and peg.2075 and peg.2953 and peg.3360 and peg.2921 and peg.2890 and peg.1795 and peg.2911 and peg.2916 and peg.1747 and peg.2908 and peg.1420 and peg.1441 and peg.1482 and peg.1750 and peg.1194 and peg.2920 and peg.2927 and peg.1387 and peg.1360 and peg.1549 and peg.3267 and peg.3545 and peg.1783 and peg.2928 and peg.2903 and peg.3536 and peg.2899 and peg.1900 and peg.1466) or (peg.3422 and peg.2910 and peg.2909 and peg.2925 and peg.2915 and peg.3530 and peg.2912 and peg.2924 and peg.2923 and peg.2825 and peg.1918 and peg.1493 and peg.2384 and peg.1032 and peg.1468 and peg.2952 and peg.1636 and peg.1630 and peg.2919 and peg.1375 and peg.2901 and peg.1031 and peg.1551 and peg.1749 and peg.3412 and peg.2907 and peg.1829 and peg.1440 and peg.3194 and peg.2922 and peg.2889 and peg.3544 and peg.1821 and peg.1780 and peg.3063 and peg.2902 and peg.2926 and peg.1174 and peg.1362 and peg.3259 and peg.3261 and peg.2842 and peg.2918 and peg.2917 and peg.2075 and peg.2953 and peg.3360 and peg.2921 and peg.2890 and peg.1795 and peg.2911 and peg.2916 and peg.1747 and peg.2908 and peg.1420 and peg.1441 and peg.1482 and peg.1750 and peg.1194 and peg.2920 and peg.2927 and peg.1387 and peg.1360 and peg.1549 and peg.3267 and peg.3545 and peg.1783 and peg.2928 and peg.2903 and peg.3536 and peg.2899 and peg.1900 and peg.1466) or (peg.3422 and peg.2910 and peg.2909 and peg.2925 and peg.2915 and peg.3530 and peg.2913 and peg.2924 and peg.2923 and peg.2825 and peg.1918 and peg.1493 and peg.2384 and peg.1032 and peg.1468 and peg.2952 and peg.1636 and peg.1630 and peg.2919 and peg.1375 and peg.2901 and peg.1031 and peg.1551 and peg.1749 and peg.3412 and peg.2907 and peg.1829 and peg.1440 and peg.3194 and peg.2922 and peg.2889 and peg.3544 and peg.1821 and peg.1780 and peg.3063 and peg.2902 and peg.2926 and peg.1174 and peg.1362 and peg.3259 and peg.3261 and peg.2842 and peg.2918 and peg.2917 and peg.2075 and peg.2953 and peg.3360 and peg.2921 and peg.2890 and peg.1795 and peg.2911 and peg.2916 and peg.1747 and peg.2908 and peg.1420 and peg.1441 and peg.1482 and peg.1750 and peg.1194 and peg.2920 and peg.2927 and peg.1387 and peg.1360 and peg.1549 and peg.3267 and peg.3545 and peg.1783 and peg.2928 and peg.2903 and peg.3536 and peg.2899 and peg.1900 and peg.1466) or (peg.3422 and peg.2910 and peg.2909 and peg.2925 and peg.2915 and peg.3530 and peg.2912 and peg.2924 and peg.2923 and peg.2825 and peg.1918 and peg.1494 and peg.2384 and peg.1032 and peg.1468 and peg.2952 and peg.1636 and peg.1630 and peg.2919 and peg.1375 and peg.2901 and peg.1031 and peg.1551 and peg.1749 and peg.3412 and peg.2907 and peg.1829 and peg.1440 and peg.3194 and peg.2922 and peg.2889 and peg.3544 and peg.1821 and peg.1780 and peg.3063 and peg.2902 and peg.2926 and peg.1174 and peg.1362 and peg.3259 and peg.3261 and peg.2842 and peg.2918 and peg.2917 and peg.2075 and peg.2953 and peg.3360 and peg.2921 and peg.2890 and peg.1795 and peg.2911 and peg.2916 and peg.1747 and peg.2908 and peg.1420 and peg.1441 and peg.1482 and peg.1750 and peg.1194 and peg.2920 and peg.2927 and peg.1387 and peg.1360 and peg.1549 and peg.3267 and peg.3545 and peg.1783 and peg.2928 and peg.2903 and peg.3536 and peg.2899 and peg.1900 and peg.1466) or (peg.3422 and peg.2910 and peg.2909 and peg.2925 and peg.2915 and